TCA Cycle in Anaeromyxobacter dehalogenans
Subsystem of Anaeromyxobacter dehalogenans 2CP-C SEED model (ModelSEED/ProjectNotebooks), a genome-scale metabolic model of Anaeromyxobacter dehalogenans. It holds 15 reactions and 29 genes.

reaction | equation | compartment | EC | gene rule | PMID
rxn00248: (S)-malate:NAD+ oxidoreductase | NAD + L-Malate ⇌ NADH + Oxaloacetate + H+ | cytosol | 1.1.1.37 | peg.1621 or peg.2218 | -
rxn00256: Citrate oxaloacetate-lyase ((pro-3S)-CH2COO- -> acetyl-CoA) | H2O + Acetyl-CoA + Oxaloacetate → CoA + H+ + Citrate | cytosol | 2.3.3.1 | peg.3658 | -
rxn00973: citrate hydro-lyase | Citrate ⇌ Isocitrate | cytosol | 4.2.1.3 | peg.1175 and peg.3653 | -
rxn01387: Isocitrate:NADP+ oxidoreductase (decarboxylating) | NADP + Isocitrate ⇌ NADPH + H+ + Oxalosuccinate | cytosol | 1.1.1.42 | peg.1620 or peg.2219 | -
rxn00199: Oxalosuccinate:NADP+ oxidoreductase (decarboxylating) | H+ + Oxalosuccinate → CO2 + 2-Oxoglutarate | cytosol | 1.1.1.42 | peg.1620 or peg.2219 | -
rxn05939: 2-oxoglutarate synthase (rev) | CO2 + H+ + Succinyl-CoA + Reducedferredoxin ⇌ CoA + 2-Oxoglutarate + Oxidizedferredoxin | cytosol | 1.2.7.3 | (peg.1950 and peg.1951 and peg.1952 and peg.1953 and peg.1954 and peg.1955) or (peg.3004 and peg.3005) | -
rxn00441: 2-Oxoglutarate:Thiamin diphosphate 2-oxidoreductase(decarboxylating | 2-Oxoglutarate + TPP + H+ → CO2 + 3-Carboxy-1-hydroxypropyl-ThPP | cytosol | 1.2.4.2 | peg.778 or peg.910 | -
rxn02376: 3-Carboxy-1-hydroxypropyl-ThPP:lipoamde | Lipoamide + 3-Carboxy-1-hydroxypropyl-ThPP ⇌ TPP + S-Succinyldihydrolipoamide | cytosol | 1.2.4.2 | peg.778 or peg.910 | -
rxn01872: succinyl-CoA:enzyme N6-(dihydrolipoyl)lysine S-succinyltransferase | Succinyl-CoA + Dihydrolipoamide ⇌ CoA + S-Succinyldihydrolipoamide | cytosol | 2.3.1.61 | peg.779 or peg.910 | -
rxn01388: isocitrate hydro-lyase | Isocitrate ⇌ H2O + cis-Aconitate | cytosol | 4.2.1.3 | peg.1175 or peg.3653 | -
rxn00974: citrate hydro-lyase | Citrate ⇌ H2O + cis-Aconitate | cytosol | 4.2.1.3 | peg.1175 or peg.3653 | -
rxn00799: (S)-Malate hydro-lyase | L-Malate ⇌ H2O + Fumarate | cytosol | 4.2.1.2 | peg.2594 or peg.262 | -
rxn00288: Succinate:(acceptor) oxidoreductase | FAD + Succinate ⇌ Fumarate + FADH2 | cytosol | 1.3.99.1 | peg.2088 or (peg.2629 and peg.2630) or (peg.2924 and peg.2925) | -
rxn00285: Succinate:CoA ligase (ADP-forming) | ATP + CoA + Succinate ⇌ ADP + Phosphate + Succinyl-CoA | cytosol | 6.2.1.5 | peg.1622 and peg.1623 | -
rxn01241: Dihydrolipoamide:NAD+ oxidoreductase | NAD + Dihydrolipoamide ⇌ NADH + H+ + Lipoamide | cytosol | 1.8.1.4 | peg.1816 or peg.2198 | -